One subsystem of SRR9206021.asm1 (Gibbons-Lab/2021_microbiome_course_data), a genome-scale metabolic model of an organism or community that the file does not name: 6 reactions and 8 genes.
The model file names no subsystems; reactions are grouped by the subsystem or pathway that their identifiers have in BiGG, VMH, KEGG or MetaCyc, so a group may be only a fragment of its pathway.

1. Acyl CoA dehydrogenase  decanoyl CoA, EC 1.3.99.3
   Decanoyl CoA + NAD+ <-> Trans-Dec-2-enoyl-CoA + H+ + NADH  (cytosol)
   Genes: k141_126_46

2. Acyl CoA dehydrogenase  dodecanoyl CoA
   Dodecanoyl CoA n C120CoA + NAD+ <-> H+ + NADH + Trans Dodec 2 enoyl CoA  (cytosol)
   Genes: k141_126_46

3. 3 hydroxyacyl CoA dehydratase  3 hydroxydodecanoyl CoA, EC 4.2.1.17, 4.2.1.74
   (S)-3-Hydroxydodecanoyl-CoA <-> H2O + Trans Dodec 2 enoyl CoA  (cytosol)
   Genes: k141_91_24

4. Acyl-CoA dehydrogenase (hexadecanoyl-CoA)
   NAD+ + Palmitoyl-CoA (n-C16:0CoA) <-> H+ + Trans-Hexadec-2-enoyl-CoA + NADH  (cytosol)
   Genes: k141_126_46

5. 3 hydroxyacyl CoA dehydratase  3 hydroxybutanoyl CoA, EC 4.2.1.150, 4.2.1.17, 4.2.1.55
   S 3 Hydroxybutyryl CoA <-> Crotonoyl-CoA + H2O  (cytosol)
   Genes: k141_91_24

6. B-ketoacyl synthetase (n-C14:0), EC 2.3.1.41
   Acetyl-CoA + 17 H+ + 6 Malonyl CoA + 12 NADPH -> 6 CO2 + 7 CoA + 5 H2O + 12 NADP+ + Tetradecanoate (n-C14:0)  (cytosol)
   Genes: (k141_127_220 and k141_162_171 and k141_17_6 and k141_82_25) or (k141_114_95 and k141_127_220 and k141_17_6 and k141_26_5 and k141_82_25)

Genes: k141_126_46, k141_91_24, k141_127_220, k141_162_171, k141_17_6, k141_82_25, k141_114_95, k141_26_5

Subsystem: Lipids